Pentose Phosphate Pathway in an organism or community that the file does not name
Subsystem of 122 (SBRG/bigg_models), a genome-scale metabolic model of an organism or community that the file does not name. It holds 12 reactions and 12 genes.

1. Glucose 6-phosphate dehydrogenase, EC 1.1.1.363, 1.1.1.49
   D-Glucose 6-phosphate + NADP+ <=> NADPH + H+ + 6-phospho-D-glucono-1,5-lactone  (cytosol)
   Genes: EC042_2019

2. 6-phosphogluconolactonase, EC 3.1.1.31
   H2O + 6-phospho-D-glucono-1,5-lactone => H+ + 6-Phospho-D-gluconate  (cytosol)
   Genes: EC042_0786

3. 6-phosphogluconate dehydratase, EC 4.2.1.12
   6-Phospho-D-gluconate => 2-Dehydro-3-deoxy-D-gluconate 6-phosphate + H2O  (cytosol)
   Genes: EC042_2018

4. 2-dehydro-3-deoxy-phosphogluconate aldolase, EC 4.1.2.14, 4.1.2.55
   2-Dehydro-3-deoxy-D-gluconate 6-phosphate => Pyruvate + Glyceraldehyde 3-phosphate  (cytosol)
   Genes: EC042_2017

5. Transaldolase, EC 2.2.1.2
   Sedoheptulose 7-phosphate + Glyceraldehyde 3-phosphate <=> D-Erythrose 4-phosphate + D-Fructose 6-phosphate  (cytosol)
   Genes: EC042_2663 or EC042_0009

6. Sedoheptulose 1,7-bisphosphate D-glyceraldehyde-3-phosphate-lyase, EC 4.1.2, 4.1.2.13
   Sedoheptulose 1,7-bisphosphate <=> Dihydroxyacetone phosphate + D-Erythrose 4-phosphate  (cytosol)
   Genes: EC042_3134

7. Transketolase, EC 2.2.1.1
   D-Erythrose 4-phosphate + D-Xylulose 5-phosphate <=> Glyceraldehyde 3-phosphate + D-Fructose 6-phosphate  (cytosol)
   Genes: EC042_2664 or EC042_2664

8. Transketolase, EC 2.2.1.1
   alpha-D-Ribose 5-phosphate + D-Xylulose 5-phosphate <=> Sedoheptulose 7-phosphate + Glyceraldehyde 3-phosphate  (cytosol)
   Genes: EC042_2664 or EC042_2664

9. Phosphofructokinase (s7p), EC 2.7.1, 2.7.1.11
   ATP + Sedoheptulose 7-phosphate => Sedoheptulose 1,7-bisphosphate + ADP + H+  (cytosol)
   Genes: EC042_4290

10. Phosphogluconate dehydrogenase, EC 1.1.1.351, 1.1.1.44
   6-Phospho-D-gluconate + NADP+ => D-Ribulose 5-phosphate + NADPH + CO2  (cytosol)
   Genes: EC042_2272

11. Ribulose 5-phosphate 3-epimerase, EC 5.1.3.1
   D-Ribulose 5-phosphate <=> D-Xylulose 5-phosphate  (cytosol)
   Genes: EC042_3647

12. Ribose-5-phosphate isomerase, EC 5.3.1.6
   alpha-D-Ribose 5-phosphate <=> D-Ribulose 5-phosphate  (cytosol)
   Genes: EC042_3124